. (ModelSEED/MicrobiomeNotebooks): Phenylalanine metabolism
Organism: Streptococcus thermophilus
4 reactions and 14 genes.
The model file names no subsystems; reactions are grouped by the subsystem or pathway that their identifiers have in BiGG, VMH, KEGG or MetaCyc, so a group may be only a fragment of its pathway.

1. 2-phenylacetamide amidohydrolase (rxn01843_c0), EC 3.5.1.4
   H2O + H+ + 2-Phenylacetamide ⇌ NH3 + PACT  (cytosol)
   Genes: KJODLM_02975

2. acetaldehyde:NAD+ oxidoreductase (CoA-acetylating) (rxn00171_c0), EC 1.2.1.10
   NAD + CoA + Acetaldehyde ⇌ NADH + Acetyl-CoA + H+  (cytosol)
   Genes: KJODLM_11030 or KJODLM_11035 or KJODLM_11040 or KJODLM_11045 or KJODLM_05745 or KJODLM_05750 or KJODLM_06005 or KJODLM_11030 or KJODLM_11035 or KJODLM_11040 or KJODLM_11045

3. 4-hydroxy-2-oxopentanoate pyruvate-lyase (acetaldehyde-forming) (rxn00540_c0), EC 4.1.3.39
   Pyruvate + Acetaldehyde ⇌ 4-Hydroxy-2-oxovalerate  (cytosol)
   Genes: KJODLM_09725

4. L-Phenylalanine:2-oxoglutarate aminotransferase (rxn00493_c0), EC 2.6.1.1, 2.6.1.5, 2.6.1.57
   2-Oxoglutarate + L-Phenylalanine ⇌ L-Glutamate + Phenylpyruvate  (cytosol)
   Genes: KJODLM_02980 or KJODLM_05270 or KJODLM_08680 or KJODLM_00225 or KJODLM_07245